# One carbon pool by folate - Micromonospora sp. FIMYZ51
KEGG pathway micf00670
Organism: Micromonospora sp. FIMYZ51 (Prokaryotes > Bacteria > Actinomycetota > Micromonospora)
The steps and any description are KEGG's general ones. This genome's genes are matched to them by orthology.
Only part of this genome's gene assignments is listed here.
Class: Metabolism > Metabolism of cofactors and vitamins

Methionine degradation (module M00035, partly present):
(1) L-Methionine => S-Adenosyl-L-methionine. Orthophosphate + Diphosphate + S-Adenosyl-L-methionine <=> ATP + L-Methionine + H2O (R00177, EC 2.5.1.6). Catalysed by S-adenosylmethionine synthetase: metK (QQG74_05410), metK (QQG74_12070).
(2) S-Adenosyl-L-methionine => S-Adenosyl-L-homocysteine. S-Adenosyl-L-methionine + DNA cytosine <=> S-Adenosyl-L-homocysteine + 5-Methylcytosine in DNA (R04858, EC 2.1.1.37). Catalysed by DNA (cytosine-5)-methyltransferase 1: QQG74_10010.
(3) S-Adenosyl-L-homocysteine => L-Homocysteine. S-Adenosyl-L-homocysteine + H2O <=> Adenosine + L-Homocysteine (R00192, EC 3.13.2.1). Catalysed by adenosylhomocysteinase: ahcY (QQG74_05135), ahcY (QQG74_05440).
(4) L-Serine + L-Homocysteine => L-Cystathionine. Reaction R01290.

Further reactions:
5-Methyltetrahydrofolate <=> Tetrahydrofolate. 5-Methyltetrahydrofolate + L-Homocysteine <=> Tetrahydrofolate + L-Methionine (R00946, EC 2.1.1.13). Catalysed by 5-methyltetrahydrofolate--homocysteine methyltransferase: metH (QQG74_18040).
Tetrahydrofolate <=> 5,10-Methylenetetrahydrofolate. [Protein]-S8-aminomethyldihydrolipoyllysine + Tetrahydrofolate <=> Dihydrolipoylprotein + 5,10-Methylenetetrahydrofolate + Ammonia (R04125, EC 2.1.2.10). Catalysed by glycine cleavage system T protein (aminomethyltransferase): gcvT (QQG74_24065).
5,10-Methylenetetrahydrofolate <=> Tetrahydrofolate. 5,10-Methylenetetrahydrofolate + dUMP + NADPH + H+ <=> Tetrahydrofolate + dTMP + NADP+ (R06613, EC 2.1.1.148). Catalysed by thymidylate synthase (FAD): thyX (QQG74_07865).
5,10-Methylenetetrahydrofolate => 5-Methyltetrahydrofolate. 5-Methyltetrahydrofolate + NAD+ <=> 5,10-Methylenetetrahydrofolate + NADH + H+ (R07168, EC 1.5.1.54). Catalysed by methylenetetrahydrofolate reductase (NADH): metF (QQG74_23675).
5,10-Methenyltetrahydrofolate => Folinic acid. Folinic acid <=> 5,10-Methenyltetrahydrofolate + H2O (R02300, EC 2.1.2.10). Catalysed by glycine cleavage system T protein (aminomethyltransferase): gcvT.
10-Formyltetrahydrofolate <=> Tetrahydrofolate. 10-Formyltetrahydrofolate + 1-(5'-Phosphoribosyl)-5-amino-4-imidazolecarboxamide <=> Tetrahydrofolate + 1-(5'-Phosphoribosyl)-5-formamido-4-imidazolecarboxamide (R04560, EC 2.1.2.3). Catalysed by phosphoribosylaminoimidazolecarboxamide formyltransferase / IMP cyclohydrolase: purH (QQG74_27390).

Other genes on the map:
gcvP (QQG74_16735): glycine cleavage system P protein (glycine dehydrogenase) [K00281; EC 1.4.4.2]
lpdA (QQG74_24080): dihydrolipoyl dehydrogenase [K00382; EC 1.8.1.4]
gcvH (QQG74_16785): glycine cleavage system H protein [K02437]

Modules complete in this genome:
Glycine cleavage system (M00621)
